Organism: Homo sapiens
Category: Metabolic

## Summary
A triglyceride (TG, triacylglycerol, TAG, or triacylglyceride) is an ester derived from glycerol and three fatty acids. Triglycerides are the main constituents of body fat in humans and other animals, as well as vegetable fat. They are also present in the blood to enable the bidirectional transference of adipose fat and blood glucose from the liver, and are a major component of human skin oils. (Wikipedia) De novo biosynthesis of triglycerides is also known as the phosphatidic acid pathway, and it is mainly associated with the liver and adipose tissue. All membrane-localized enzymes are coloured dark green in the image. First, dihydroxyacetone phosphate (or glycerone phosphate) from glycolysis is used by the cytosolic enzyme glycerol-3-phosphate dehydrogenase [NAD(+)] to synthesize sn-glycerol 3-phosphate. Second, the mitochondrial outer membrane enzyme glycerol-3-phosphate acyltransferase esterifies an acyl-group to the sn-1 position of sn-glycerol 3-phosphate to form 1-acyl-sn-glycerol 3-phosphate (lysophosphatidic acid or LPA). The next three steps are localized to the endoplasmic reticulum membrane. The enzyme 1-acyl-sn-glycerol-3-phosphate acyltransferase converts LPA into phosphatidic acid (1,2-diacyl-sn-glycerol 3-phosphate) by esterifying an acyl-group to the sn-2 position of the glycerol backbone. Next, magnesium-dependent phosphatidate phosphatase catalyzes the conversion of phosphatidic acid into diacylglycerol. Last, the enzyme diacylglycerol O-acyltransferase synthesizes triacylglycerol from diacylglycerol and a fatty acyl-CoA.

## Proteins
Glycerol-3-phosphate acyltransferase 1, mitochondrial (GPAM, Q9HCL2); Glycerol-3-phosphate dehydrogenase [NAD(+)], cytoplasmic (GPD1, P21695); 1-acyl-sn-glycerol-3-phosphate acyltransferase alpha (AGPAT1, Q99943); Diacylglycerol O-acyltransferase 1 (DGAT1, O75907); Phosphatidate phosphatase LPIN1 (LPIN1, Q14693)

## Metabolites
Coenzyme A; DG(20:3(5Z,8Z,11Z)/18:3(6Z,9Z,12Z)/0:0); Dihydroxyacetone phosphate; Glycerol 3-phosphate; Hydrogen Ion; LPA(20:3(5Z,8Z,11Z)/0:0); Meadoyl-CoA; NAD; NADH; Nervonoyl-CoA; PA(20:3(5Z,8Z,11Z)/18:3(6Z,9Z,12Z)); Phosphate; TG(20:3(5Z,8Z,11Z)/18:3(6Z,9Z,12Z)/24:1(15Z)); Water; gamma-Linolenoyl-CoA

## Reactions and transport
1. NADH + Dihydroxyacetone phosphate + Hydrogen Ion => NAD + Glycerol 3-phosphate; catalyst: Glycerol-3-phosphate dehydrogenase [NAD(+)], cytoplasmic (GPD1)
2. Meadoyl-CoA + Glycerol 3-phosphate => Coenzyme A + LPA(20:3(5Z,8Z,11Z)/0:0); catalyst: Glycerol-3-phosphate acyltransferase 1, mitochondrial (GPAM)
3. gamma-Linolenoyl-CoA + LPA(20:3(5Z,8Z,11Z)/0:0) => Coenzyme A + PA(20:3(5Z,8Z,11Z)/18:3(6Z,9Z,12Z)); catalyst: 1-acyl-sn-glycerol-3-phosphate acyltransferase alpha (AGPAT1)
4. Water + PA(20:3(5Z,8Z,11Z)/18:3(6Z,9Z,12Z)) => Phosphate + DG(20:3(5Z,8Z,11Z)/18:3(6Z,9Z,12Z)/0:0); catalyst: Phosphatidate phosphatase LPIN1 (LPIN1)
5. Nervonoyl-CoA + DG(20:3(5Z,8Z,11Z)/18:3(6Z,9Z,12Z)/0:0) => Coenzyme A + TG(20:3(5Z,8Z,11Z)/18:3(6Z,9Z,12Z)/24:1(15Z)); catalyst: Diacylglycerol O-acyltransferase 1 (DGAT1)

## Linked pathways
Glycolysis via Dihydroxyacetone phosphate

## References
PMID 18238778, PMID 21873652, PMID 16214399, PMID 8944226, PMID 24549054, PMID 7772607, PMID 14702039, PMID 17974005

Pathway: De Novo Triacylglycerol Biosynthesis TG(20:3(5Z,8Z,11Z)/18:3(6Z,9Z,12Z)/24:1(15Z)) (SMP0023236, PW024111)